Path2Models BMID000000140371: Riboflavin metabolism
Organism: Nostoc punctiforme (strain ATCC 29133 / PCC 73102)
13 reactions and 23 genes.
The model assigns no subsystems; reactions are grouped by the KEGG pathway of their KEGG reaction, so a group may be only a fragment of its pathway. Arrows are two-way because the pipeline did not curate directions.

- 2 H2O + 2 1,4-benzoquinone ⇌ 2 hydroquinone + dioxygen in the intracellular. Hydroquinone:oxygen oxidoreductase (EC 1.14.18.1), encoded by Npun_R1263 or Npun_R2099.
- H(+) + ATP + flavin mononucleotide ⇌ diphosphate(3-) + FAD in the intracellular. ATP:FMN adenylyltransferase (EC 2.7.7.2), encoded by Npun_F0943 or MetaCyc_GJNP_922_MONOMER.
- 3 H2O + GTP ⇌ 2 H(+) + diphosphate(3-) + formate + 2,5-diamino-4-hydroxy-6-(5-phosphonatoribosylamino)pyrimidine(3-) in the intracellular. GTP 7,8-8,9-dihydrolase (diphosphate-forming) (EC 3.5.4.25), encoded by Npun_R3506 or MetaCyc_GJNP_3387_MONOMER.
- H(+) + H2O + 2,5-diamino-4-hydroxy-6-(5-phosphonatoribosylamino)pyrimidine(3-) ⇌ NH4(+) + 5-amino-6-(5-phospho-D-ribosylamino)uracil in the intracellular. 2,5-Diamino-6-hydroxy-4-(5-phosphoribosylamino)-pyrimidine 2-aminohydrolase (EC 3.5.4.26), encoded by Npun_F0008 or MetaCyc_GJNP_8_MONOMER or MetaCyc_GJNP_1468_MONOMER.
- H(+) + 5-amino-6-(5-phospho-D-ribosylamino)uracil + NADPH ⇌ 5-amino-6-(5-phospho-D-ribitylamino)uracil + NADP(+) in the intracellular. 5-amino-6-(5-phosphoribitylamino)uracil:NADP+ 1'-oxidoreductase (EC 1.1.1.193), encoded by Npun_F0008 or Npun_F1237 or MetaCyc_GJNP_1219_MONOMER or MetaCyc_GJNP_5061_MONOMER.
- 5-amino-6-(D-ribitylamino)uracil + phosphate ⇌ 5-amino-6-(5-phospho-D-ribitylamino)uracil + H2O in the intracellular. R07280 (EC 3.1.3.-), no gene assigned.
- 2 H(+) + flavin mononucleotide + NADPH ⇌ FMNH2 + NADP(+) in the intracellular. FMNH2:NADP+ oxidoreductase (EC 1.5.1.-, 1.5.1.29, 1.5.1.38, 1.5.1.39), encoded by Npun_F0761 or MetaCyc_GJNP_742_MONOMER or MetaCyc_GJNP_1701_MONOMER or MetaCyc_GJNP_2147_MONOMER or MetaCyc_GJNP_3044_MONOMER or MetaCyc_GJNP_6194_MONOMER or MetaCyc_GJNP_6352_MONOMER.
- 2 H(+) + NADH(2-) + flavin mononucleotide ⇌ FMNH2 + NAD(+) in the intracellular. FMNH2:NAD+ oxidoreductase (EC 1.5.1.-, 1.5.1.29, 1.5.1.39, 1.5.1.41, 1.5.1.42), encoded by Npun_F0761.
- H(+) + 1-deoxy-L-glycero-tetrulose 4-phosphate + formate ⇌ D-ribulose 5-phosphate(2-) in the intracellular. D-ribulose 5-phosphate formate-lyase (L-3,4-dihydroxybutan-2-one 4-phosphate-forming) (EC 4.1.99.12), encoded by Npun_R3506 or MetaCyc_GJNP_3387_MONOMER.
- H(+) + flavin mononucleotide + ADP ⇌ riboflavin + ATP in the intracellular. ATP:riboflavin 5'-phosphotransferase (EC 2.7.1.26), encoded by Npun_F0943 or MetaCyc_GJNP_922_MONOMER.
- H(+) + riboflavin + 5-amino-6-(D-ribitylamino)uracil ⇌ H(+) + 2 6,7-dimethyl-8-(1-D-ribityl)lumazine in the intracellular. 6,7-Dimethyl-8-(1-D-ribityl)lumazine:6,7-dimethyl-8-(1-D-ribityl)lumazine 2,3-butanediyltransferase (EC 2.5.1.9), encoded by Npun_R0059 or MetaCyc_GJNP_59_MONOMER or MetaCyc_GJNP_277_MONOMER.
- H(+) + 6,7-dimethyl-8-(1-D-ribityl)lumazine + 2 H2O + phosphate ⇌ H(+) + 1-deoxy-L-glycero-tetrulose 4-phosphate + 5-amino-6-(D-ribitylamino)uracil in the intracellular. 5-amino-6-(D-ribitylamino)uracil butanedionetransferase (EC 2.5.1.78, 2.5.1.9), encoded by Npun_R0283 or MetaCyc_GJNP_277_MONOMER.
- H(+) + CDP + flavin mononucleotide ⇌ riboflavin + CTP(3-) in the intracellular. CTP:riboflavin 5'-phosphotransferase (EC 2.7.1.161), encoded by Npun_F0943.